One subsystem of AGORA2 Moraxella catarrhalis BC7, a genome-scale metabolic model of Moraxella catarrhalis BC7, version 2.01: 18 reactions and 4 genes.
Reactions are grouped by the subsystem they have in other AGORA2 strains.

reaction | equation | compartment | EC | gene rule | PMID
Hydrolysis of L-alanyl-L-aspartate | L-alanyl-L-aspartate + H2O <=> L-alanine + L-aspartate | cytoplasm | 3.4.11.23 | E9S_RS01450 or E9S_RS00925 or E9S_RS07000 or E9S_RS00675 | -
Hydrolysis of L-alanyl-L-glutamine | L-alanyl-L-glutamine + H2O <=> L-alanine + L-glutamine | cytoplasm | 3.4.11.23 | E9S_RS01450 or E9S_RS00925 or E9S_RS07000 or E9S_RS00675 | -
Hydrolysis of L-alanyl-L-glutamate | L-alanyl-L-glutamate + H2O <=> L-alanine + L-glutamate | cytoplasm | 3.4.11.23 | E9S_RS01450 or E9S_RS00925 or E9S_RS07000 or E9S_RS00675 | -
Hydrolysis of L-alanylglycine | L-alanylglycine + H2O <=> L-alanine + Glycine | cytoplasm | 3.4.11.23 | E9S_RS01450 or E9S_RS00925 or E9S_RS07000 or E9S_RS00675 | -
Hydrolysis of L-alanyl-L-histidine | L-alanyl-L-histidine + H2O <=> L-alanine + L-histidine | cytoplasm | 3.4.11.23 | E9S_RS01450 or E9S_RS00925 or E9S_RS07000 or E9S_RS00675 | -
Hydrolysis of L-alanyl-L-leucine | L-alanyl-L-leucine + H2O <=> L-alanine + L-leucine | cytoplasm | 3.4.11.23 | E9S_RS01450 or E9S_RS00925 or E9S_RS07000 or E9S_RS00675 | -
Hydrolysis of L-alanyl-L-threonine | L-alanyl-L-threonine + H2O <=> L-alanine + L-threonine | cytoplasm | 3.4.11.23 | E9S_RS01450 or E9S_RS00925 or E9S_RS07000 or E9S_RS00675 | -
Hydrolysis of L-methionyl-L-alanine | H2O + L-methionyl-L-alanine <=> L-alanine + L-methionine | cytoplasm | 3.4.11.23 | E9S_RS01450 or E9S_RS00925 or E9S_RS07000 or E9S_RS00675 | -
Hydrolysis of Glycyl-L-methionine | Glycyl-L-methionine + H2O <=> Glycine + L-methionine | cytoplasm | 3.4.11.23 | E9S_RS01450 or E9S_RS00925 or E9S_RS07000 or E9S_RS00675 | -
Hydrolysis of Glycyl-L-asparagine | Glycyl-L-asparagine + H2O <=> L-asparagine + Glycine | cytoplasm | 3.4.11.23 | E9S_RS01450 or E9S_RS00925 or E9S_RS07000 or E9S_RS00675 | -
Hydrolysis of Glycyl-L-aspartate | Glycyl-L-aspartate + H2O <=> L-aspartate + Glycine | cytoplasm | 3.4.11.23 | E9S_RS01450 or E9S_RS00925 or E9S_RS07000 or E9S_RS00675 | -
Hydrolysis of Glycyl-L-glutamine | Glycyl-L-glutamine + H2O <=> L-glutamine + Glycine | cytoplasm | 3.4.11.23 | E9S_RS01450 or E9S_RS00925 or E9S_RS07000 or E9S_RS00675 | -
Hydrolysis of Glycyl-L-glutamate | Glycyl-L-glutamate + H2O <=> L-glutamate + Glycine | cytoplasm | 3.4.11.23 | E9S_RS01450 or E9S_RS00925 or E9S_RS07000 or E9S_RS00675 | -
Hydrolysis of Glycylleucine | Glycylleucine + H2O <=> Glycine + L-leucine | cytoplasm | 3.4.11.2 | E9S_RS01450 or E9S_RS00925 or E9S_RS07000 or E9S_RS00675 | -
Hydrolysis of Glycylphenylalanine | Glycylphenylalanine + H2O <=> Glycine + L-phenylalanine | cytoplasm | 3.4.11.2 | E9S_RS01450 or E9S_RS00925 or E9S_RS07000 or E9S_RS00675 | -
Hydrolysis of Prolylglycine | Glycylproline + H2O <=> Glycine + L-proline | cytoplasm | 3.4.13.18 | E9S_RS01450 or E9S_RS00925 or E9S_RS07000 or E9S_RS00675 | -
Hydrolysis of Glycyl-L-tyrosine | Glycyl-L-tyrosine + H2O <=> Glycine + L-tyrosine | cytoplasm | 3.4.11.23 | E9S_RS01450 or E9S_RS00925 or E9S_RS07000 or E9S_RS00675 | -
Gly-Cys aminopeptidase | Gly-Cys + H2O => L-cysteine + Glycine | cytoplasm | - | E9S_RS01450 or E9S_RS00925 or E9S_RS07000 or E9S_RS00675 | -

Subsystem: Peptide metabolism